Cholesterol metabolism in Intestinimonas nov ERR1022454
Subsystem of AGORA2 Intestinimonas nov ERR1022454, a genome-scale metabolic model of Intestinimonas nov ERR1022454, version 2.01. It holds 4 reactions and 3 genes.
Reactions are grouped by the subsystem they have in other AGORA2 strains.

- Dimethylallyl diphosphate + Isopentenyl diphosphate -> Geranyl diphosphate + Diphosphate in the cytoplasm. Dimethylallyltranstransferase (EC 2.5.1.1), encoded by unknown genes and ERR1022454.contigs.RAST.CDS.1129 and unknown gene. Rhea 22411; KEGG R01658; MetaNetX MNXR97512.
- Geranyl diphosphate + Isopentenyl diphosphate -> Farnesyl diphosphate + Diphosphate in the cytoplasm. Geranyltranstransferase (EC 2.5.1.10), encoded by unknown gene and ERR1022454.contigs.RAST.CDS.1129 and unknown genes. Rhea 19364; KEGG R02003; MetaNetX MNXR99634.
- Farnesyl diphosphate + Isopentenyl diphosphate -> 2-trans,6-trans,10-trans-geranylgeranyl diphosphate(3-) + Diphosphate in the cytoplasm. Farnesyltranstransferase (EC 2.5.1.29), encoded by ERR1022454.contigs.RAST.CDS.252. MetaNetX MNXR55435.
- Farnesyl diphosphate + Isopentenyl diphosphate -> Diphosphate + trans,trans,cis-Geranylgeranyl diphosphate in the cytoplasm. Farnesyltranstransferase (Trans, Trans, Cis-Geranylgeranyl Diphosphate-Generating) (EC 2.5.1.-), encoded by ERR1022454.contigs.RAST.CDS.1849. MetaNetX MNXR99666.